One subsystem of . (ModelSEED/MicrobiomeNotebooks), a genome-scale metabolic model of Blautia hydrogenotrophica DSM 10507: 4 reactions.
The model file names no subsystems; reactions are grouped by the subsystem or pathway that their identifiers have in BiGG, VMH, KEGG or MetaCyc, so a group may be only a fragment of its pathway.

1. rxn44084_c0, EC 2.7.7.67
   (2S)-2,3-bis{[(3R,7R,11R)-3,7,11,15-tetramethylhexadecyl]oxy}propyl phosphate + CTP → 5'-O-[({[(2S)-2,3-bis{[(3R,7R,11R)-3,7,11,15-tetramethylhexadecyl]oxy}propoxy]phosphinato}oxy)phosphinato]cytidine + PPi  (cytosol)

2. rxn41413_c0, EC 2.7.8.38
   L-Serine + 5'-O-[({[(2S)-2,3-bis{[(3R,7R,11R)-3,7,11,15-tetramethylhexadecyl]oxy}propoxy]phosphinato}oxy)phosphinato]cytidine → CMP + H+ + (2S,8S,13R,17R,21R)-2-azaniumyl-13,17,21,25-tetramethyl-5-oxido-8-{[(3R,7R,11R)-3,7,11,15-tetramethylhexadecyl]oxy}-4,6,10-trioxa-5-phosphahexacosan-1-oate 5-oxide  (cytosol)

3. rxn45998_c0
   H+ + (2S,8S,13R,17R,21R)-2-azaniumyl-13,17,21,25-tetramethyl-5-oxido-8-{[(3R,7R,11R)-3,7,11,15-tetramethylhexadecyl]oxy}-4,6,10-trioxa-5-phosphahexacosan-1-oate 5-oxide → CO2 + 2,3-O-phytanyl-sn-glycero-1-phosphoethanolamine  (cytosol)

4. archaetidylserine decarboxylase
   H+ + (2S,8S,12E,16E,20E)-2-azaniumyl-13,17,21,25-tetramethyl-5-oxido-8-{[(2E,6E,10E)-3,7,11,15-tetramethylhexadeca-2,6,10,14-tetraen-1-yl]oxy}-4,6,10-trioxa-5-phosphahexacosa-12,16,20,24-tetraen-1-oate 5-oxide → CO2 + 2,3-bis-O-geranylgeranyl-sn-glycero-1-phosphoethanolamine  (cytosol)

Subsystem: archaetidylserine and archaetidylethanolamine biosynthesis